One subsystem of AGORA2 Escherichia coli MS 198 1, a genome-scale metabolic model of Escherichia coli MS 198 1, version 2.01: 4 reactions and 11 genes.

reaction | equation | compartment | EC | gene rule | PMID
geranyl-diphosphate diphosphate-lyase [(3R)-linalool-forming] | Geranyl diphosphate + Water <-> (3R)-Linalool + Diphosphate | cytosol | - | HMPREF9552_RS21995 or WP_001309396.1 | -
geranial:NAD+ oxidoreductase | Water + Nicotinamide adenine dinucleotide + trans-Citral <-> Geranic acid + 2 proton + Nicotinamide adenine dinucleotide - reduced | cytosol | - | HMPREF9552_RS11765 or WP_000799946.1 or WP_001289182.1 | -
3-hydroxy-5-methylhex-4-enoyl-CoA:NAD+ oxidoreductase | 3-Hydroxy-5-methylhex-4-enoyl-CoA + Nicotinamide adenine dinucleotide <-> 5-Methyl-3-oxo-4-hexenoyl-CoA + proton + Nicotinamide adenine dinucleotide - reduced | cytosol | - | HMPREF9552_RS04765 or HMPREF9552_RS19260 | -
3-hydroxy-3-(4-methylpent-3-en-1-yl)glutaryl-CoA acetate-lyase | 3-Hydroxy-3-(4-methylpent-3-en-1-yl)glutaryl-CoA <-> 7-Methyl-3-oxo-6-octenoyl-CoA + Acetate | cytosol | - | HMPREF9552_RS24885 or WP_001149834.1 or WP_000224714.1 or HMPREF9552_RS15385 | -

Subsystem: Geraniol degradation